# Metabolic pathways - Nocardioides marmotae (part 1 of 5)
KEGG pathway nmar01100
Organism: Nocardioides marmotae (Prokaryotes > Bacteria > Actinomycetota > Nocardioides)
The steps and any description are KEGG's general ones. This genome's genes are matched to them by orthology.
Only part of this genome's gene assignments is listed here.
Class: Pathway map

[beta-Oxidation (module M00087, complete in this genome)]
1) Palmitoyl-CoA <=> trans-Hexadec-2-enoyl-CoA. Palmitoyl-CoA + FAD <=> trans-Hexadec-2-enoyl-CoA + FADH2 (R01279, EC 1.3.3.6). Catalysed by acyl-CoA oxidase: HPC71_01715.
2) trans-Hexadec-2-enoyl-CoA <=> (S)-3-Hydroxyhexadecanoyl-CoA. (S)-3-Hydroxyhexadecanoyl-CoA <=> trans-Hexadec-2-enoyl-CoA + H2O (R04738, EC 4.2.1.17). Catalysed by enoyl-CoA hydratase: HPC71_13810, HPC71_15715; 3-hydroxyacyl-CoA dehydrogenase / enoyl-CoA hydratase / 3-hydroxybutyryl-CoA epimerase: HPC71_20240.
3) (S)-3-Hydroxyhexadecanoyl-CoA <=> 3-Oxopalmitoyl-CoA. (S)-3-Hydroxyhexadecanoyl-CoA + NAD+ <=> 3-Oxopalmitoyl-CoA + NADH + H+ (R04737, EC 1.1.1.35). Catalysed by 3-hydroxyacyl-CoA dehydrogenase / enoyl-CoA hydratase / 3-hydroxybutyryl-CoA epimerase: HPC71_20240.
4) 3-Oxopalmitoyl-CoA <=> Tetradecanoyl-CoA + Acetyl-CoA. Reaction R03991.
5) Tetradecanoyl-CoA <=> trans-Tetradec-2-enoyl-CoA. Tetradecanoyl-CoA + FAD <=> trans-Tetradec-2-enoyl-CoA + FADH2 (R03990, EC 1.3.3.6). Catalysed by acyl-CoA oxidase: HPC71_01715.
6) trans-Tetradec-2-enoyl-CoA <=> (S)-3-Hydroxytetradecanoyl-CoA. (S)-3-Hydroxytetradecanoyl-CoA <=> trans-Tetradec-2-enoyl-CoA + H2O (R04740, EC 4.2.1.17). Catalysed by enoyl-CoA hydratase: HPC71_13810, HPC71_15715; 3-hydroxyacyl-CoA dehydrogenase / enoyl-CoA hydratase / 3-hydroxybutyryl-CoA epimerase: HPC71_20240.
7) (S)-3-Hydroxytetradecanoyl-CoA <=> 3-Oxotetradecanoyl-CoA. (S)-3-Hydroxytetradecanoyl-CoA + NAD+ <=> 3-Oxotetradecanoyl-CoA + NADH (R04739, EC 1.1.1.35). Catalysed by 3-hydroxyacyl-CoA dehydrogenase / enoyl-CoA hydratase / 3-hydroxybutyryl-CoA epimerase: HPC71_20240.
8) 3-Oxotetradecanoyl-CoA <=> Lauroyl-CoA + Acetyl-CoA. Reaction R03858.
9) Lauroyl-CoA <=> 2-trans-Dodecenoyl-CoA. Lauroyl-CoA + FAD <=> 2-trans-Dodecenoyl-CoA + FADH2 (R03857, EC 1.3.3.6). Catalysed by acyl-CoA oxidase: HPC71_01715.
10) 2-trans-Dodecenoyl-CoA <=> (S)-3-Hydroxydodecanoyl-CoA. (S)-3-Hydroxydodecanoyl-CoA <=> 2-trans-Dodecenoyl-CoA + H2O (R04170, EC 4.2.1.17). Catalysed by enoyl-CoA hydratase: HPC71_13810, HPC71_15715; 3-hydroxyacyl-CoA dehydrogenase / enoyl-CoA hydratase / 3-hydroxybutyryl-CoA epimerase: HPC71_20240.
11) (S)-3-Hydroxydodecanoyl-CoA <=> 3-Oxododecanoyl-CoA. (S)-3-Hydroxydodecanoyl-CoA + NAD+ <=> 3-Oxododecanoyl-CoA + NADH + H+ (R04741, EC 1.1.1.35). Catalysed by 3-hydroxyacyl-CoA dehydrogenase / enoyl-CoA hydratase / 3-hydroxybutyryl-CoA epimerase: HPC71_20240.
12) 3-Oxododecanoyl-CoA <=> Decanoyl-CoA + Acetyl-CoA. Reaction R04742.
13) Decanoyl-CoA <=> trans-Dec-2-enoyl-CoA. Decanoyl-CoA + FAD <=> trans-Dec-2-enoyl-CoA + FADH2 (R04754, EC 1.3.3.6). Catalysed by acyl-CoA oxidase: HPC71_01715.
14) trans-Dec-2-enoyl-CoA <=> (S)-Hydroxydecanoyl-CoA. (S)-Hydroxydecanoyl-CoA <=> trans-Dec-2-enoyl-CoA + H2O (R04744, EC 4.2.1.17). Catalysed by enoyl-CoA hydratase: HPC71_13810, HPC71_15715; 3-hydroxyacyl-CoA dehydrogenase / enoyl-CoA hydratase / 3-hydroxybutyryl-CoA epimerase: HPC71_20240.
15) (S)-Hydroxydecanoyl-CoA <=> 3-Oxodecanoyl-CoA. Reaction R04743.
16) 3-Oxodecanoyl-CoA <=> Octanoyl-CoA + Acetyl-CoA. Reaction R03778.
17) Octanoyl-CoA <=> trans-Oct-2-enoyl-CoA. Octanoyl-CoA + FAD <=> trans-Oct-2-enoyl-CoA + FADH2 (R03777, EC 1.3.3.6). Catalysed by acyl-CoA oxidase: HPC71_01715.
18) trans-Oct-2-enoyl-CoA <=> (S)-3-Hydroxyoctanoyl-CoA. (S)-3-Hydroxyoctanoyl-CoA <=> trans-Oct-2-enoyl-CoA + H2O (R04746, EC 4.2.1.17). Catalysed by enoyl-CoA hydratase: HPC71_13810, HPC71_15715; 3-hydroxyacyl-CoA dehydrogenase / enoyl-CoA hydratase / 3-hydroxybutyryl-CoA epimerase: HPC71_20240.
19) (S)-3-Hydroxyoctanoyl-CoA <=> 3-Oxooctanoyl-CoA. (S)-3-Hydroxyoctanoyl-CoA + NAD+ <=> 3-Oxooctanoyl-CoA + NADH + H+ (R04745, EC 1.1.1.35). Catalysed by 3-hydroxyacyl-CoA dehydrogenase / enoyl-CoA hydratase / 3-hydroxybutyryl-CoA epimerase: HPC71_20240.
20) 3-Oxooctanoyl-CoA <=> Hexanoyl-CoA + Acetyl-CoA. Reaction R04747.
21) Hexanoyl-CoA <=> trans-Hex-2-enoyl-CoA. Hexanoyl-CoA + FAD <=> trans-Hex-2-enoyl-CoA + FADH2 (R04751, EC 1.3.3.6). Catalysed by acyl-CoA oxidase: HPC71_01715.
22) trans-Hex-2-enoyl-CoA <=> (S)-Hydroxyhexanoyl-CoA. (S)-Hydroxyhexanoyl-CoA <=> trans-Hex-2-enoyl-CoA + H2O (R04749, EC 4.2.1.17). Catalysed by enoyl-CoA hydratase: HPC71_13810, HPC71_15715; 3-hydroxyacyl-CoA dehydrogenase / enoyl-CoA hydratase / 3-hydroxybutyryl-CoA epimerase: HPC71_20240.
23) (S)-Hydroxyhexanoyl-CoA <=> 3-Oxohexanoyl-CoA. (S)-Hydroxyhexanoyl-CoA + NAD+ <=> 3-Oxohexanoyl-CoA + NADH + H+ (R04748, EC 1.1.1.35). Catalysed by 3-hydroxyacyl-CoA dehydrogenase / enoyl-CoA hydratase / 3-hydroxybutyryl-CoA epimerase: HPC71_20240.
24) 3-Oxohexanoyl-CoA <=> Butanoyl-CoA + Acetyl-CoA. Acetyl-CoA + Butanoyl-CoA <=> CoA + 3-Oxohexanoyl-CoA (R01177, EC 2.3.1.9). Catalysed by acetyl-CoA C-acetyltransferase: HPC71_02540, HPC71_06270, HPC71_09000, HPC71_09600, HPC71_09650, HPC71_09670, HPC71_14825, HPC71_20245.
25) Butanoyl-CoA <=> Crotonoyl-CoA. Butanoyl-CoA + FAD <=> FADH2 + Crotonoyl-CoA (R01175, EC 1.3.3.6). Catalysed by acyl-CoA oxidase: HPC71_01715.
26) Crotonoyl-CoA <=> (S)-3-Hydroxybutanoyl-CoA. (S)-3-Hydroxybutanoyl-CoA <=> Crotonoyl-CoA + H2O (R03026, EC 4.2.1.150, 4.2.1.17). Catalysed by enoyl-CoA hydratase: HPC71_13810, HPC71_15715; short-chain-enoyl-CoA hydratase: HPC71_02410; 3-hydroxyacyl-CoA dehydrogenase / enoyl-CoA hydratase / 3-hydroxybutyryl-CoA epimerase: HPC71_20240.
27) (S)-3-Hydroxybutanoyl-CoA <=> Acetoacetyl-CoA. (S)-3-Hydroxybutanoyl-CoA + NAD+ <=> Acetoacetyl-CoA + NADH + H+ (R01975, EC 1.1.1.35). Catalysed by 3-hydroxyacyl-CoA dehydrogenase / enoyl-CoA hydratase / 3-hydroxybutyryl-CoA epimerase: HPC71_20240.
28) Acetoacetyl-CoA <=> Acetyl-CoA. 2 Acetyl-CoA <=> CoA + Acetoacetyl-CoA (R00238, EC 2.3.1.9). Catalysed by acetyl-CoA C-acetyltransferase: HPC71_02540, HPC71_06270, HPC71_09000, HPC71_09600, HPC71_09650, HPC71_09670, HPC71_14825, HPC71_20245.

[Citrate cycle (TCA cycle, Krebs cycle) (module M00009, complete in this genome)]
1) Acetyl-CoA + Oxaloacetate <=> Citrate. Citrate + CoA <=> Acetyl-CoA + H2O + Oxaloacetate (R00351, EC 2.3.3.1). Catalysed by citrate synthase: HPC71_03060, HPC71_17255, HPC71_18815.
2) Citrate <=> Isocitrate. Citrate <=> cis-Aconitate + H2O (R01325, EC 4.2.1.3). Catalysed by aconitate hydratase: HPC71_08895. Then: Isocitrate <=> cis-Aconitate + H2O (R01900, EC 4.2.1.3). Catalysed by aconitate hydratase: HPC71_08895. Alternatively: Citrate <=> Isocitrate (R01324, EC 4.2.1.3). Catalysed by aconitate hydratase: HPC71_08895.
3) Isocitrate <=> 2-Oxoglutarate. Isocitrate + NADP+ <=> Oxalosuccinate + NADPH + H+ (R01899, EC 1.1.1.42). Catalysed by isocitrate dehydrogenase: HPC71_16855. Then: Oxalosuccinate <=> 2-Oxoglutarate + CO2 (R00268, EC 1.1.1.42). Catalysed by isocitrate dehydrogenase: HPC71_16855. Alternatively: Isocitrate + NADP+ <=> 2-Oxoglutarate + CO2 + NADPH + H+ (R00267, EC 1.1.1.42). Catalysed by isocitrate dehydrogenase: HPC71_16855.
4) 2-Oxoglutarate + Enzyme N6-(lipoyl)lysine => [Dihydrolipoyllysine-residue succinyltransferase] S-succinyldihydrolipoyllysine. 2-Oxoglutarate + Thiamin diphosphate <=> 3-Carboxy-1-hydroxypropyl-ThPP + CO2 (R00621, EC 1.2.4.2). Catalysed by multifunctional 2-oxoglutarate metabolism enzyme: HPC71_15070. Then: 3-Carboxy-1-hydroxypropyl-ThPP + Enzyme N6-(lipoyl)lysine <=> [Dihydrolipoyllysine-residue succinyltransferase] S-succinyldihydrolipoyllysine + Thiamin diphosphate (R03316, EC 1.2.4.2). Catalysed by multifunctional 2-oxoglutarate metabolism enzyme: HPC71_15070. Alternatively: 2-Oxoglutarate + Enzyme N6-(lipoyl)lysine <=> [Dihydrolipoyllysine-residue succinyltransferase] S-succinyldihydrolipoyllysine + CO2 (R01700, EC 1.2.4.2). Catalysed by multifunctional 2-oxoglutarate metabolism enzyme: HPC71_15070.
5) [Dihydrolipoyllysine-residue succinyltransferase] S-succinyldihydrolipoyllysine => Succinyl-CoA + Enzyme N6-(dihydrolipoyl)lysine. Succinyl-CoA + Enzyme N6-(dihydrolipoyl)lysine <=> CoA + [Dihydrolipoyllysine-residue succinyltransferase] S-succinyldihydrolipoyllysine (R02570, EC 2.3.1.61). Catalysed by multifunctional 2-oxoglutarate metabolism enzyme: HPC71_15070.
6) Enzyme N6-(dihydrolipoyl)lysine <=> Enzyme N6-(lipoyl)lysine. Enzyme N6-(dihydrolipoyl)lysine + NAD+ <=> Enzyme N6-(lipoyl)lysine + NADH + H+ (R07618, EC 1.8.1.4). Catalysed by dihydrolipoyl dehydrogenase: lpdA (HPC71_13220), lpdA (HPC71_16560).
  Alternative to steps 4-5: 2-Oxoglutarate <=> Succinyl-CoA. 2 Reduced ferredoxin + Succinyl-CoA + CO2 + 2 H+ <=> 2 Oxidized ferredoxin + 2-Oxoglutarate + CoA (R01197, EC 1.2.7.11, 1.2.7.3). Catalysed by 2-oxoglutarate/2-oxoacid ferredoxin oxidoreductase subunit alpha: HPC71_02245; 2-oxoglutarate/2-oxoacid ferredoxin oxidoreductase subunit beta: HPC71_02240.
7) Succinyl-CoA <=> Succinate. ATP + Succinate + CoA <=> ADP + Orthophosphate + Succinyl-CoA (R00405, EC 6.2.1.5). Catalysed by succinyl-CoA synthetase alpha subunit: sucD (HPC71_16915); succinyl-CoA synthetase beta subunit: sucC (HPC71_16920).
8) Succinate <=> Fumarate. Quinone + Succinate <=> Hydroquinone + Fumarate (R02164, EC 1.3.5.1). Catalysed by succinate dehydrogenase flavoprotein subunit: HPC71_16800; succinate dehydrogenase iron-sulfur subunit: HPC71_16805; succinate dehydrogenase cytochrome b subunit: HPC71_16795.
9) Fumarate <=> (S)-Malate. (S)-Malate <=> Fumarate + H2O (R01082, EC 4.2.1.2). Catalysed by fumarate hydratase, class I: HPC71_04755; fumarate hydratase, class II: HPC71_04740.
10) (S)-Malate <=> Oxaloacetate. (S)-Malate + NAD+ <=> Oxaloacetate + NADH + H+ (R00342, EC 1.1.1.37). Catalysed by malate dehydrogenase: HPC71_16870. Alternatively: (S)-Malate + Quinone <=> Oxaloacetate + Hydroquinone (R00361, EC 1.1.5.4). Catalysed by malate dehydrogenase (quinone): mqo (HPC71_01385).

[Lysine biosynthesis, succinyl-DAP pathway, aspartate => lysine (module M00016, complete in this genome)]
1) L-Aspartate <=> 4-Phospho-L-aspartate. ATP + L-Aspartate <=> ADP + 4-Phospho-L-aspartate (R00480, EC 2.7.2.4). Catalysed by aspartate kinase: HPC71_00925.
2) 4-Phospho-L-aspartate <=> L-Aspartate 4-semialdehyde. L-Aspartate 4-semialdehyde + Orthophosphate + NADP+ <=> 4-Phospho-L-aspartate + NADPH + H+ (R02291, EC 1.2.1.11). Catalysed by aspartate-semialdehyde dehydrogenase: HPC71_00930.
3) L-Aspartate 4-semialdehyde <=> (2S,4S)-4-Hydroxy-2,3,4,5-tetrahydrodipicolinate. L-Aspartate 4-semialdehyde + Pyruvate <=> (2S,4S)-4-Hydroxy-2,3,4,5-tetrahydrodipicolinate + H2O (R10147, EC 4.3.3.7). Catalysed by 4-hydroxy-tetrahydrodipicolinate synthase: dapA (HPC71_13060).
4) (2S,4S)-4-Hydroxy-2,3,4,5-tetrahydrodipicolinate <=> 2,3,4,5-Tetrahydrodipicolinate. 2,3,4,5-Tetrahydrodipicolinate + NAD+ + H2O <=> (2S,4S)-4-Hydroxy-2,3,4,5-tetrahydrodipicolinate + NADH + H+ (R04198, EC 1.17.1.8). Catalysed by 4-hydroxy-tetrahydrodipicolinate reductase: HPC71_07450. Alternatively: 2,3,4,5-Tetrahydrodipicolinate + NADP+ + H2O <=> (2S,4S)-4-Hydroxy-2,3,4,5-tetrahydrodipicolinate + NADPH + H+ (R04199, EC 1.17.1.8). Catalysed by 4-hydroxy-tetrahydrodipicolinate reductase: HPC71_07450.
5) 2,3,4,5-Tetrahydrodipicolinate <=> N-Succinyl-2-L-amino-6-oxoheptanedioate. Succinyl-CoA + 2,3,4,5-Tetrahydrodipicolinate + H2O <=> CoA + N-Succinyl-2-L-amino-6-oxoheptanedioate (R04365, EC 2.3.1.117). Catalysed by 2,3,4,5-tetrahydropyridine-2,6-dicarboxylate N-succinyltransferase: dapD (HPC71_05185).
6) N-Succinyl-2-L-amino-6-oxoheptanedioate <=> N-Succinyl-LL-2,6-diaminoheptanedioate. N-Succinyl-LL-2,6-diaminoheptanedioate + 2-Oxoglutarate <=> N-Succinyl-2-L-amino-6-oxoheptanedioate + L-Glutamate (R04475, EC 2.6.1.17). Catalysed by acetylornithine/N-succinyldiaminopimelate aminotransferase: HPC71_11810; N-succinyldiaminopimelate aminotransferase: HPC71_19185.
7) N-Succinyl-LL-2,6-diaminoheptanedioate <=> LL-2,6-Diaminoheptanedioate. N-Succinyl-LL-2,6-diaminoheptanedioate + H2O <=> Succinate + LL-2,6-Diaminoheptanedioate (R02734, EC 3.5.1.18). Catalysed by succinyl-diaminopimelate desuccinylase: HPC71_05225.
8) LL-2,6-Diaminoheptanedioate <=> meso-2,6-Diaminoheptanedioate (R02735, EC 5.1.1.7). Catalysed by diaminopimelate epimerase: HPC71_03610.
9) meso-2,6-Diaminoheptanedioate <=> L-Lysine. meso-2,6-Diaminoheptanedioate <=> L-Lysine + CO2 (R00451, EC 4.1.1.20). Catalysed by diaminopimelate decarboxylase: lysA (HPC71_15040).

[Valine/isoleucine biosynthesis, pyruvate => valine / 2-oxobutanoate => isoleucine (module M00019, complete in this genome)]
1) Pyruvate <=> (S)-2-Acetolactate. (S)-2-Acetolactate + CO2 <=> 2 Pyruvate (R00226, EC 2.2.1.6). Catalysed by acetolactate synthase I/II/III large subunit: HPC71_06700; acetolactate synthase I/III small subunit: ilvN (HPC71_06705).
2) (S)-2-Acetolactate <=> 3-Hydroxy-3-methyl-2-oxobutanoic acid (R05071, EC 1.1.1.86). Catalysed by ketol-acid reductoisomerase: ilvC (HPC71_06710).
3) 3-Hydroxy-3-methyl-2-oxobutanoic acid => (R)-2,3-Dihydroxy-3-methylbutanoate. (R)-2,3-Dihydroxy-3-methylbutanoate + NADP+ <=> 3-Hydroxy-3-methyl-2-oxobutanoic acid + NADPH + H+ (R04440, EC 1.1.1.86). Catalysed by ketol-acid reductoisomerase: ilvC.
  Alternative to steps 2-3: (S)-2-Acetolactate => (R)-2,3-Dihydroxy-3-methylbutanoate. (R)-2,3-Dihydroxy-3-methylbutanoate + NADP+ <=> (S)-2-Acetolactate + NADPH + H+ (R04439, EC 1.1.1.86). Catalysed by ketol-acid reductoisomerase: ilvC.
4) (R)-2,3-Dihydroxy-3-methylbutanoate <=> 3-Methyl-2-oxobutanoic acid. (R)-2,3-Dihydroxy-3-methylbutanoate <=> 3-Methyl-2-oxobutanoic acid + H2O (R04441, EC 4.2.1.9). Catalysed by dihydroxy-acid dehydratase: HPC71_11280.
5) 3-Methyl-2-oxobutanoic acid <=> L-Valine. Reaction R01214.
6) New starting compound: 2-Oxobutanoate <=> (S)-2-Aceto-2-hydroxybutanoate. Pyruvate + 2-Oxobutanoate <=> (S)-2-Aceto-2-hydroxybutanoate + CO2 (R08648, EC 2.2.1.6). Catalysed by acetolactate synthase I/II/III large subunit: HPC71_06700; acetolactate synthase I/III small subunit: ilvN.
7) (S)-2-Aceto-2-hydroxybutanoate <=> (R)-3-Hydroxy-3-methyl-2-oxopentanoate (R05069, EC 1.1.1.86). Catalysed by ketol-acid reductoisomerase: ilvC.
8) (R)-3-Hydroxy-3-methyl-2-oxopentanoate => (R)-2,3-Dihydroxy-3-methylpentanoate. (R)-2,3-Dihydroxy-3-methylpentanoate + NADP+ <=> (R)-3-Hydroxy-3-methyl-2-oxopentanoate + NADPH + H+ (R05068, EC 1.1.1.86). Catalysed by ketol-acid reductoisomerase: ilvC.
9) (R)-2,3-Dihydroxy-3-methylpentanoate <=> (S)-3-Methyl-2-oxopentanoic acid. (R)-2,3-Dihydroxy-3-methylpentanoate <=> (S)-3-Methyl-2-oxopentanoic acid + H2O (R05070, EC 4.2.1.9). Catalysed by dihydroxy-acid dehydratase: HPC71_11280.
10) (S)-3-Methyl-2-oxopentanoic acid <=> L-Isoleucine. Reaction R02199.

[Histidine biosynthesis, PRPP => histidine (module M00026, complete in this genome)]
1) 5-Phospho-alpha-D-ribose 1-diphosphate <=> 1-(5-Phospho-D-ribosyl)-ATP. 1-(5-Phospho-D-ribosyl)-ATP + Diphosphate <=> ATP + 5-Phospho-alpha-D-ribose 1-diphosphate (R01071, EC 2.4.2.17). Catalysed by ATP phosphoribosyltransferase: HPC71_11940.
2) 1-(5-Phospho-D-ribosyl)-ATP <=> Phosphoribosyl-AMP. 1-(5-Phospho-D-ribosyl)-ATP + H2O <=> Phosphoribosyl-AMP + Diphosphate (R04035, EC 3.6.1.31). Catalysed by phosphoribosyl-ATP pyrophosphohydrolase: HPC71_11945.
3) Phosphoribosyl-AMP <=> 5-(5-Phospho-D-ribosylaminoformimino)-1-(5-phosphoribosyl)-imidazole-4-carboxamide. Phosphoribosyl-AMP + H2O <=> 5-(5-Phospho-D-ribosylaminoformimino)-1-(5-phosphoribosyl)-imidazole-4-carboxamide (R04037, EC 3.5.4.19). Catalysed by phosphoribosyl-AMP cyclohydrolase: hisI (HPC71_08185).
4) 5-(5-Phospho-D-ribosylaminoformimino)-1-(5-phosphoribosyl)-imidazole-4-carboxamide <=> N-(5'-Phospho-D-1'-ribulosylformimino)-5-amino-1-(5''-phospho-D-ribosyl)-4-imidazolecarboxamide (R04640, EC 5.3.1.16). Catalysed by phosphoribosyl isomerase A: priA (HPC71_08155).
5) N-(5'-Phospho-D-1'-ribulosylformimino)-5-amino-1-(5''-phospho-D-ribosyl)-4-imidazolecarboxamide <=> D-erythro-1-(Imidazol-4-yl)glycerol 3-phosphate. N-(5'-Phospho-D-1'-ribulosylformimino)-5-amino-1-(5''-phospho-D-ribosyl)-4-imidazolecarboxamide + L-Glutamine <=> D-erythro-1-(Imidazol-4-yl)glycerol 3-phosphate + 1-(5'-Phosphoribosyl)-5-amino-4-imidazolecarboxamide + L-Glutamate (R04558, EC 4.3.2.10). Catalysed by imidazole glycerol-phosphate synthase subunit HisF: hisF (HPC71_08160); imidazole glycerol-phosphate synthase subunit HisH: hisH (HPC71_08145).
6) D-erythro-1-(Imidazol-4-yl)glycerol 3-phosphate <=> 3-(Imidazol-4-yl)-2-oxopropyl phosphate. D-erythro-1-(Imidazol-4-yl)glycerol 3-phosphate <=> 3-(Imidazol-4-yl)-2-oxopropyl phosphate + H2O (R03457, EC 4.2.1.19). Catalysed by imidazoleglycerol-phosphate dehydratase: hisB (HPC71_08140).
7) 3-(Imidazol-4-yl)-2-oxopropyl phosphate <=> L-Histidinol phosphate. L-Histidinol phosphate + 2-Oxoglutarate <=> 3-(Imidazol-4-yl)-2-oxopropyl phosphate + L-Glutamate (R03243, EC 2.6.1.9). Catalysed by histidinol-phosphate aminotransferase: hisC (HPC71_19895).
8) L-Histidinol phosphate <=> L-Histidinol. Reaction R03013.
9) L-Histidinol <=> L-Histidinal. L-Histidinol + NAD+ <=> L-Histidinal + NADH + H+ (R03012, EC 1.1.1.23). Catalysed by histidinol dehydrogenase: hisD (HPC71_08130).
10) L-Histidinal <=> L-Histidine. L-Histidinal + H2O + NAD+ <=> L-Histidine + NADH + H+ (R01163, EC 1.1.1.23). Catalysed by histidinol dehydrogenase: hisD.

[C5 isoprenoid biosynthesis, non-mevalonate pathway (module M00096, complete in this genome)]
1) D-Glyceraldehyde 3-phosphate + Pyruvate <=> 1-Deoxy-D-xylulose 5-phosphate. Pyruvate + D-Glyceraldehyde 3-phosphate <=> 1-Deoxy-D-xylulose 5-phosphate + CO2 (R05636, EC 2.2.1.7). Catalysed by 1-deoxy-D-xylulose-5-phosphate synthase: HPC71_08950.
2) 1-Deoxy-D-xylulose 5-phosphate <=> 2-C-Methyl-D-erythritol 4-phosphate. 2-C-Methyl-D-erythritol 4-phosphate + NADP+ <=> 1-Deoxy-D-xylulose 5-phosphate + NADPH + H+ (R05688, EC 1.1.1.267). Catalysed by 1-deoxy-D-xylulose-5-phosphate reductoisomerase: HPC71_07320.
3) 2-C-Methyl-D-erythritol 4-phosphate <=> 4-(Cytidine 5'-diphospho)-2-C-methyl-D-erythritol. 2-C-Methyl-D-erythritol 4-phosphate + CTP <=> 4-(Cytidine 5'-diphospho)-2-C-methyl-D-erythritol + Diphosphate (R05633, EC 2.7.7.60). Catalysed by 2-C-methyl-D-erythritol 4-phosphate cytidylyltransferase: HPC71_18105, HPC71_18110.
4) 4-(Cytidine 5'-diphospho)-2-C-methyl-D-erythritol <=> 2-Phospho-4-(cytidine 5'-diphospho)-2-C-methyl-D-erythritol. 4-(Cytidine 5'-diphospho)-2-C-methyl-D-erythritol + ATP <=> 2-Phospho-4-(cytidine 5'-diphospho)-2-C-methyl-D-erythritol + ADP (R05634, EC 2.7.1.148). Catalysed by 4-diphosphocytidyl-2-C-methyl-D-erythritol kinase: HPC71_03490.
5) 2-Phospho-4-(cytidine 5'-diphospho)-2-C-methyl-D-erythritol <=> 2-C-Methyl-D-erythritol 2,4-cyclodiphosphate. 2-Phospho-4-(cytidine 5'-diphospho)-2-C-methyl-D-erythritol <=> 2-C-Methyl-D-erythritol 2,4-cyclodiphosphate + CMP (R05637, EC 4.6.1.12). Catalysed by 2-C-methyl-D-erythritol 2,4-cyclodiphosphate synthase: HPC71_18085.
6) 2-C-Methyl-D-erythritol 2,4-cyclodiphosphate <=> 1-Hydroxy-2-methyl-2-butenyl 4-diphosphate. 2-C-Methyl-D-erythritol 2,4-cyclodiphosphate + 2 Reduced ferredoxin <=> 1-Hydroxy-2-methyl-2-butenyl 4-diphosphate + H2O + 2 Oxidized ferredoxin (R08689, EC 1.17.7.1). Catalysed by (E)-4-hydroxy-3-methylbut-2-enyl-diphosphate synthase: ispG (HPC71_07330). Alternatively: 1-Hydroxy-2-methyl-2-butenyl 4-diphosphate + H2O + Oxidized flavodoxin <=> 2-C-Methyl-D-erythritol 2,4-cyclodiphosphate + Reduced flavodoxin (R10859, EC 1.17.7.3). Catalysed by (E)-4-hydroxy-3-methylbut-2-enyl-diphosphate synthase: ispG.
7) 1-Hydroxy-2-methyl-2-butenyl 4-diphosphate <=> Isopentenyl diphosphate. 1-Hydroxy-2-methyl-2-butenyl 4-diphosphate + 2 Reduced ferredoxin + 2 H+ <=> Isopentenyl diphosphate + 2 Oxidized ferredoxin + H2O (R05884, EC 1.17.7.4). Catalysed by 4-hydroxy-3-methylbut-2-en-1-yl diphosphate reductase: HPC71_04860.
8) Isopentenyl diphosphate <=> Dimethylallyl diphosphate (R01123, EC 5.3.3.2). Catalysed by isopentenyl-diphosphate Delta-isomerase: idi (HPC71_05410).

[Gluconeogenesis, oxaloacetate => fructose-6P (module M00003, complete in this genome)]
1) Oxaloacetate <=> Phosphoenolpyruvate. GTP + Oxaloacetate <=> GDP + Phosphoenolpyruvate + CO2 (R00431, EC 4.1.1.32). Catalysed by phosphoenolpyruvate carboxykinase (GTP): HPC71_00570. Alternatively: ITP + Oxaloacetate <=> IDP + Phosphoenolpyruvate + CO2 (R00726, EC 4.1.1.32). Catalysed by phosphoenolpyruvate carboxykinase (GTP): HPC71_00570.
2) Phosphoenolpyruvate <=> 2-Phospho-D-glycerate. 2-Phospho-D-glycerate <=> Phosphoenolpyruvate + H2O (R00658, EC 4.2.1.11). Catalysed by enolase 1/2/3: eno (HPC71_04405).
3) 2-Phospho-D-glycerate <=> 3-Phospho-D-glycerate (R01518, EC 5.4.2.11). Catalysed by 2,3-bisphosphoglycerate-dependent phosphoglycerate mutase: HPC71_18130.
4) 3-Phospho-D-glycerate <=> 3-Phospho-D-glyceroyl phosphate. ATP + 3-Phospho-D-glycerate <=> ADP + 3-Phospho-D-glyceroyl phosphate (R01512, EC 2.7.2.3). Catalysed by phosphoglycerate kinase: pgk (HPC71_09820).
5) 3-Phospho-D-glyceroyl phosphate <=> D-Glyceraldehyde 3-phosphate. D-Glyceraldehyde 3-phosphate + Orthophosphate + NAD+ <=> 3-Phospho-D-glyceroyl phosphate + NADH + H+ (R01061, EC 1.2.1.12). Catalysed by glyceraldehyde 3-phosphate dehydrogenase (phosphorylating): gap (HPC71_09815).
6) D-Glyceraldehyde 3-phosphate <=> Glycerone phosphate. Reaction R01015.
7) Glycerone phosphate + D-Glyceraldehyde 3-phosphate <=> D-Fructose 1,6-bisphosphate. D-Fructose 1,6-bisphosphate <=> Glycerone phosphate + D-Glyceraldehyde 3-phosphate (R01068, EC 4.1.2.13). Catalysed by fructose-bisphosphate aldolase, class II: fbaA (HPC71_19145).
8) D-Fructose 1,6-bisphosphate <=> D-Fructose 6-phosphate. D-Fructose 1,6-bisphosphate + H2O <=> D-Fructose 6-phosphate + Orthophosphate (R00762, EC 3.1.3.11). Catalysed by fructose-1,6-bisphosphatase II: glpX (HPC71_04820).

[Glycolysis (Embden-Meyerhof pathway), glucose => pyruvate (module M00001, complete in this genome)]
1) alpha-D-Glucose <=> alpha-D-Glucose 6-phosphate. Reaction R01786 or R02189 or R09085.
2) alpha-D-Glucose 6-phosphate <=> D-Fructose 6-phosphate (R13199, EC 5.3.1.9). Catalysed by glucose-6-phosphate isomerase: pgi (HPC71_09845).
3) D-Fructose 6-phosphate <=> D-Fructose 1,6-bisphosphate. ATP + D-Fructose 6-phosphate <=> ADP + D-Fructose 1,6-bisphosphate (R00756, EC 2.7.1.11). Catalysed by ATP-dependent phosphofructokinase / diphosphate-dependent phosphofructokinase: HPC71_07840.
4) D-Fructose 1,6-bisphosphate <=> Glycerone phosphate + D-Glyceraldehyde 3-phosphate. Reaction R01068 (fbaA), as in step 7 of module M00003.
5) Glycerone phosphate <=> D-Glyceraldehyde 3-phosphate. Reaction R01015.
6) D-Glyceraldehyde 3-phosphate <=> 3-Phospho-D-glyceroyl phosphate. Reaction R01061 (gap), as in step 5 of module M00003.
7) 3-Phospho-D-glyceroyl phosphate <=> 3-Phospho-D-glycerate. Reaction R01512 (pgk), as in step 4 of module M00003.
8) 3-Phospho-D-glycerate <=> 2-Phospho-D-glycerate. Reaction R01518 (HPC71_18130), as in step 3 of module M00003.
9) 2-Phospho-D-glycerate <=> Phosphoenolpyruvate. Reaction R00658 (eno), as in step 2 of module M00003.
10) Phosphoenolpyruvate <=> Pyruvate. ATP + Pyruvate <=> ADP + Phosphoenolpyruvate (R00200, EC 2.7.1.40). Catalysed by pyruvate kinase: pyk (HPC71_08245).

[De novo purine biosynthesis, PRPP + glutamine => IMP (module M00048, complete in this genome)]
1) 5-Phospho-alpha-D-ribose 1-diphosphate + L-Glutamine <=> 5-Phosphoribosylamine. 5-Phosphoribosylamine + Diphosphate + L-Glutamate <=> L-Glutamine + 5-Phospho-alpha-D-ribose 1-diphosphate + H2O (R01072, EC 2.4.2.14). Catalysed by amidophosphoribosyltransferase: HPC71_18960.
2) 5-Phosphoribosylamine <=> 5'-Phosphoribosylglycinamide. ATP + 5-Phosphoribosylamine + Glycine <=> ADP + Orthophosphate + 5'-Phosphoribosylglycinamide (R04144, EC 6.3.4.13). Catalysed by phosphoribosylamine---glycine ligase: purD (HPC71_19100).
3) 5'-Phosphoribosylglycinamide <=> 5'-Phosphoribosyl-N-formylglycinamide. Reaction R04325 or R06974.
4) 5'-Phosphoribosyl-N-formylglycinamide <=> 2-(Formamido)-N1-(5'-phosphoribosyl)acetamidine. ATP + 5'-Phosphoribosyl-N-formylglycinamide + L-Glutamine + H2O <=> ADP + Orthophosphate + 2-(Formamido)-N1-(5'-phosphoribosyl)acetamidine + L-Glutamate (R04463, EC 6.3.5.3). Catalysed by phosphoribosylformylglycinamidine synthase subunit PurS: purS (HPC71_19020); phosphoribosylformylglycinamidine synthase subunit PurQ / glutaminase: purQ (HPC71_19015); phosphoribosylformylglycinamidine synthase subunit PurL: purL (HPC71_19000).
5) 2-(Formamido)-N1-(5'-phosphoribosyl)acetamidine <=> Aminoimidazole ribotide. Reaction R04208.
6) Aminoimidazole ribotide <=> 5-Carboxyamino-1-(5-phospho-D-ribosyl)imidazole. Reaction R07404.
7) 5-Carboxyamino-1-(5-phospho-D-ribosyl)imidazole <=> 1-(5-Phospho-D-ribosyl)-5-amino-4-imidazolecarboxylate (R07405, EC 5.4.99.18). Catalysed by 5-(carboxyamino)imidazole ribonucleotide mutase: purE (HPC71_16395).
8) 1-(5-Phospho-D-ribosyl)-5-amino-4-imidazolecarboxylate <=> 1-(5'-Phosphoribosyl)-5-amino-4-(N-succinocarboxamide)-imidazole. Reaction R04591.
9) 1-(5'-Phosphoribosyl)-5-amino-4-(N-succinocarboxamide)-imidazole <=> 1-(5'-Phosphoribosyl)-5-amino-4-imidazolecarboxamide. Reaction R04559.
10) 1-(5'-Phosphoribosyl)-5-amino-4-imidazolecarboxamide <=> 1-(5'-Phosphoribosyl)-5-formamido-4-imidazolecarboxamide. 10-Formyltetrahydrofolate + 1-(5'-Phosphoribosyl)-5-amino-4-imidazolecarboxamide <=> Tetrahydrofolate + 1-(5'-Phosphoribosyl)-5-formamido-4-imidazolecarboxamide (R04560, EC 2.1.2.3). Catalysed by phosphoribosylaminoimidazolecarboxamide formyltransferase / IMP cyclohydrolase: purH (HPC71_16885).
11) 1-(5'-Phosphoribosyl)-5-formamido-4-imidazolecarboxamide <=> IMP. IMP + H2O <=> 1-(5'-Phosphoribosyl)-5-formamido-4-imidazolecarboxamide (R01127, EC 3.5.4.10). Catalysed by phosphoribosylaminoimidazolecarboxamide formyltransferase / IMP cyclohydrolase: purH.

[Pyrimidine ribonucleotide biosynthesis, UMP => UDP/UTP,CDP/CTP (module M00052, complete in this genome)]
1) UMP <=> UDP. ATP + UMP <=> ADP + UDP (R00158, EC 2.7.4.22). Catalysed by uridylate kinase: HPC71_07200.
2) UDP <=> UTP. ATP + UDP <=> ADP + UTP (R00156, EC 2.7.4.6). Catalysed by nucleoside-diphosphate kinase: ndk (HPC71_06455).
3) UTP <=> CTP. ATP + UTP + Ammonia <=> ADP + Orthophosphate + CTP (R00571, EC 6.3.4.2). Catalysed by CTP synthase: HPC71_11715. Alternatively: ATP + UTP + L-Glutamine + H2O <=> ADP + Orthophosphate + CTP + L-Glutamate (R00573, EC 6.3.4.2). Catalysed by CTP synthase: HPC71_11715.
4) CTP <=> CDP. ATP + CDP <=> ADP + CTP (R00570, EC 2.7.4.6). Catalysed by nucleoside-diphosphate kinase: ndk.

[Pentose phosphate pathway, oxidative phase, glucose-6P => ribulose-5P (module M00006, complete in this genome)]
1) beta-D-Glucose 6-phosphate <=> D-Glucono-1,5-lactone 6-phosphate. beta-D-Glucose 6-phosphate + NADP+ <=> D-Glucono-1,5-lactone 6-phosphate + NADPH + H+ (R02736, EC 1.1.1.363, 1.1.1.49). Catalysed by glucose-6-phosphate 1-dehydrogenase: zwf (HPC71_00185), zwf (HPC71_11690), zwf (HPC71_19985). Alternatively: beta-D-Glucose 6-phosphate + NAD+ <=> D-Glucono-1,5-lactone 6-phosphate + NADH + H+ (R10907, EC 1.1.1.363). Catalysed by glucose-6-phosphate 1-dehydrogenase: zwf.
2) D-Glucono-1,5-lactone 6-phosphate <=> 6-Phospho-D-gluconate. D-Glucono-1,5-lactone 6-phosphate + H2O <=> 6-Phospho-D-gluconate (R02035, EC 3.1.1.31). Catalysed by 6-phosphogluconolactonase: pgl (HPC71_09840).
3) 6-Phospho-D-gluconate <=> D-Ribulose 5-phosphate. 6-Phospho-D-gluconate + NADP+ <=> D-Ribulose 5-phosphate + CO2 + NADPH + H+ (R01528, EC 1.1.1.44). Catalysed by 6-phosphogluconate dehydrogenase: gnd (HPC71_00025). Alternatively: 6-Phospho-D-gluconate + NAD+ <=> D-Ribulose 5-phosphate + CO2 + NADH + H+ (R10221, EC 1.1.1.343). Catalysed by 6-phosphogluconate dehydrogenase: gnd.

[Trans-cinnamate degradation, trans-cinnamate => acetyl-CoA (module M00545, complete in this genome)]
1) trans-Cinnamate <=> cis-3-(3-Carboxyethenyl)-3,5-cyclohexadiene-1,2-diol. Reaction R06783.
2) cis-3-(3-Carboxyethenyl)-3,5-cyclohexadiene-1,2-diol <=> trans-2,3-Dihydroxycinnamate. Reaction R06785.
3) From the substrate of step 1: trans-Cinnamate <=> trans-3-Hydroxycinnamate. Reaction R06781.
4) trans-3-Hydroxycinnamate <=> trans-2,3-Dihydroxycinnamate. Reaction R06787.
